Metabolic pathways - Mangrovivirga cuniculi (part 3 of 6)
KEGG pathway fpf01100
Organism: Mangrovivirga cuniculi (Prokaryotes > Bacteria > Bacteroidota > Mangrovivirga)
Projected from a reference pathway through KEGG orthologs, so not all of it need apply to this organism.

[Histidine biosynthesis, PRPP => histidine (module M00026, partly present)]
(6) D-erythro-1-(Imidazol-4-yl)glycerol 3-phosphate <=> 3-(Imidazol-4-yl)-2-oxopropyl phosphate. D-erythro-1-(Imidazol-4-yl)glycerol 3-phosphate <=> 3-(Imidazol-4-yl)-2-oxopropyl phosphate + H2O (R03457, EC 4.2.1.19). Catalysed by imidazoleglycerol-phosphate dehydratase / histidinol-phosphatase: DCC35_08140.
(7) 3-(Imidazol-4-yl)-2-oxopropyl phosphate <=> L-Histidinol phosphate. L-Histidinol phosphate + 2-Oxoglutarate <=> 3-(Imidazol-4-yl)-2-oxopropyl phosphate + L-Glutamate (R03243, EC 2.6.1.9). Catalysed by histidinol-phosphate aminotransferase: hisC (DCC35_08135), DCC35_20295.
(8) L-Histidinol phosphate <=> L-Histidinol. L-Histidinol phosphate + H2O <=> L-Histidinol + Orthophosphate (R03013, EC 3.1.3.15). Catalysed by imidazoleglycerol-phosphate dehydratase / histidinol-phosphatase: DCC35_08140.
(9) L-Histidinol <=> L-Histidinal. L-Histidinol + NAD+ <=> L-Histidinal + NADH + H+ (R03012, EC 1.1.1.23). Catalysed by histidinol dehydrogenase: hisD (DCC35_08130).
(10) L-Histidinal <=> L-Histidine. L-Histidinal + H2O + NAD+ <=> L-Histidine + NADH + H+ (R01163, EC 1.1.1.23). Catalysed by histidinol dehydrogenase: hisD.

[Riboflavin biosynthesis, plants and bacteria, GTP => riboflavin/FMN/FAD (module M00125, partly present)]
(1) GTP <=> 2,5-Diamino-6-(5-phospho-D-ribosylamino)pyrimidin-4(3H)-one. GTP + 4 H2O <=> Formate + 2,5-Diamino-6-(5-phospho-D-ribosylamino)pyrimidin-4(3H)-one + 2 Orthophosphate (R00425, EC 3.5.4.25). Catalysed by 3,4-dihydroxy 2-butanone 4-phosphate synthase / GTP cyclohydrolase II: DCC35_09435.
(2) 2,5-Diamino-6-(5-phospho-D-ribosylamino)pyrimidin-4(3H)-one <=> 5-Amino-6-(5'-phosphoribosylamino)uracil. 2,5-Diamino-6-(5-phospho-D-ribosylamino)pyrimidin-4(3H)-one + H2O <=> 5-Amino-6-(5'-phosphoribosylamino)uracil + Ammonia (R03459, EC 3.5.4.26). Catalysed by diaminohydroxyphosphoribosylaminopyrimidine deaminase / 5-amino-6-(5-phosphoribosylamino)uracil reductase: ribD (DCC35_01465).
(3) 5-Amino-6-(5'-phosphoribosylamino)uracil <=> 5-Amino-6-(5'-phospho-D-ribitylamino)uracil. 5-Amino-6-(5'-phospho-D-ribitylamino)uracil + NADP+ <=> 5-Amino-6-(5'-phosphoribosylamino)uracil + NADPH + H+ (R03458, EC 1.1.1.193). Catalysed by diaminohydroxyphosphoribosylaminopyrimidine deaminase / 5-amino-6-(5-phosphoribosylamino)uracil reductase: ribD.
(4) 5-Amino-6-(5'-phospho-D-ribitylamino)uracil <=> 5-Amino-6-(1-D-ribitylamino)uracil. Reaction R07280. No gene is listed for this step.
(5) New starting compound: D-Ribulose 5-phosphate <=> L-3,4-Dihydroxybutan-2-one 4-phosphate. D-Ribulose 5-phosphate <=> L-3,4-Dihydroxybutan-2-one 4-phosphate + Formate (R07281, EC 4.1.99.12). Catalysed by 3,4-dihydroxy 2-butanone 4-phosphate synthase / GTP cyclohydrolase II: DCC35_09435.
(6) 5-Amino-6-(1-D-ribitylamino)uracil + L-3,4-Dihydroxybutan-2-one 4-phosphate <=> 6,7-Dimethyl-8-(D-ribityl)lumazine. 5-Amino-6-(1-D-ribitylamino)uracil + L-3,4-Dihydroxybutan-2-one 4-phosphate <=> 6,7-Dimethyl-8-(D-ribityl)lumazine + 2 H2O + Orthophosphate (R04457, EC 2.5.1.78). Catalysed by 6,7-dimethyl-8-ribityllumazine synthase: DCC35_01545.
(7) 6,7-Dimethyl-8-(D-ribityl)lumazine <=> Riboflavin. 2 6,7-Dimethyl-8-(D-ribityl)lumazine <=> Riboflavin + 5-Amino-6-(1-D-ribitylamino)uracil (R00066, EC 2.5.1.9). Catalysed by riboflavin synthase: DCC35_09110.
(8) Riboflavin <=> FMN. ATP + Riboflavin <=> ADP + FMN (R00549, EC 2.7.1.26). Catalysed by riboflavin kinase / FMN adenylyltransferase: DCC35_14525.
(9) FMN <=> FAD. ATP + FMN <=> Diphosphate + FAD (R00161, EC 2.7.7.2). Catalysed by riboflavin kinase / FMN adenylyltransferase: DCC35_14525.

[KDO2-lipid A biosynthesis, Raetz pathway, LpxL-LpxM type (module M00060, partly present)]
(1) UDP-N-acetyl-alpha-D-glucosamine <=> UDP-3-O-(3-hydroxytetradecanoyl)-N-acetylglucosamine. Reaction R04567. No gene is listed for this step.
(2) UDP-3-O-(3-hydroxytetradecanoyl)-N-acetylglucosamine <=> UDP-3-O-(3-hydroxytetradecanoyl)-D-glucosamine. UDP-3-O-(3-hydroxytetradecanoyl)-N-acetylglucosamine + H2O <=> UDP-3-O-(3-hydroxytetradecanoyl)-D-glucosamine + Acetate (R04587, EC 3.5.1.108). Catalysed by UDP-3-O-[3-hydroxymyristoyl] N-acetylglucosamine deacetylase / 3-hydroxyacyl-[acyl-carrier-protein] dehydratase: DCC35_06470.
(3) UDP-3-O-(3-hydroxytetradecanoyl)-D-glucosamine <=> UDP-2,3-bis(3-hydroxytetradecanoyl)glucosamine. UDP-3-O-(3-hydroxytetradecanoyl)-D-glucosamine + (3R)-3-Hydroxytetradecanoyl-[acyl-carrier protein] <=> UDP-2,3-bis(3-hydroxytetradecanoyl)glucosamine + Acyl-carrier protein (R04550, EC 2.3.1.191). Catalysed by UDP-3-O-[3-hydroxymyristoyl] glucosamine N-acyltransferase: lpxD (DCC35_06475).
(4) UDP-2,3-bis(3-hydroxytetradecanoyl)glucosamine <=> Lipid X. UDP-2,3-bis(3-hydroxytetradecanoyl)glucosamine + H2O <=> UMP + Lipid X (R04549, EC 3.6.1.54). Catalysed by UDP-2,3-diacylglucosamine hydrolase: DCC35_04160.
(5) UDP-2,3-bis(3-hydroxytetradecanoyl)glucosamine + Lipid X <=> Lipid A disaccharide. UDP-2,3-bis(3-hydroxytetradecanoyl)glucosamine + Lipid X <=> UDP + Lipid A disaccharide (R04606, EC 2.4.1.182). Catalysed by lipid-A-disaccharide synthase: DCC35_04835.
(6) Lipid A disaccharide <=> 2,3,2'3'-Tetrakis(3-hydroxytetradecanoyl)-D-glucosaminyl-1,6-beta-D-glucosamine 1,4'-bisphosphate. ATP + Lipid A disaccharide <=> ADP + 2,3,2'3'-Tetrakis(3-hydroxytetradecanoyl)-D-glucosaminyl-1,6-beta-D-glucosamine 1,4'-bisphosphate (R04657, EC 2.7.1.130). Catalysed by tetraacyldisaccharide 4'-kinase: lpxK (DCC35_14330).
(7) 2,3,2'3'-Tetrakis(3-hydroxytetradecanoyl)-D-glucosaminyl-1,6-beta-D-glucosamine 1,4'-bisphosphate <=> 3-Deoxy-D-manno-octulosonyl-lipid IV(A). 2,3,2'3'-Tetrakis(3-hydroxytetradecanoyl)-D-glucosaminyl-1,6-beta-D-glucosamine 1,4'-bisphosphate + CMP-3-deoxy-D-manno-octulosonate <=> 3-Deoxy-D-manno-octulosonyl-lipid IV(A) + CMP (R04658, EC 2.4.99.12). Catalysed by 3-deoxy-D-manno-octulosonic-acid transferase: DCC35_06290.
(8) 3-Deoxy-D-manno-octulosonyl-lipid IV(A) <=> KDO2-lipid IVA. 3-Deoxy-D-manno-octulosonyl-lipid IV(A) + CMP-3-deoxy-D-manno-octulosonate <=> KDO2-lipid IVA + CMP (R05074, EC 2.4.99.13). Catalysed by 3-deoxy-D-manno-octulosonic-acid transferase: DCC35_06290.
(9) KDO2-lipid IVA <=> Lauroyl-KDO2-lipid IV(A). Dodecanoyl-[acyl-carrier protein] + KDO2-lipid IVA <=> Lauroyl-KDO2-lipid IV(A) + Acyl-carrier protein (R05146, EC 2.3.1.241). Catalysed by Kdo2-lipid IVA lauroyltransferase/acyltransferase: DCC35_10160.
(10) Lauroyl-KDO2-lipid IV(A) <=> KDO2-lipid A. Reaction R05075. No gene is listed for this step.

[Lysine biosynthesis, succinyl-DAP pathway, aspartate => lysine (module M00016, partly present)]
(1) L-Aspartate <=> 4-Phospho-L-aspartate. ATP + L-Aspartate <=> ADP + 4-Phospho-L-aspartate (R00480, EC 2.7.2.4). Catalysed by aspartate kinase: DCC35_01540; bifunctional aspartokinase / homoserine dehydrogenase 1: DCC35_06335, DCC35_15220.
(2) 4-Phospho-L-aspartate <=> L-Aspartate 4-semialdehyde. Reaction R02291. No gene is listed for this step.
(3) L-Aspartate 4-semialdehyde <=> (2S,4S)-4-Hydroxy-2,3,4,5-tetrahydrodipicolinate. L-Aspartate 4-semialdehyde + Pyruvate <=> (2S,4S)-4-Hydroxy-2,3,4,5-tetrahydrodipicolinate + H2O (R10147, EC 4.3.3.7). Catalysed by 4-hydroxy-tetrahydrodipicolinate synthase: DCC35_14655.
(4) (2S,4S)-4-Hydroxy-2,3,4,5-tetrahydrodipicolinate <=> 2,3,4,5-Tetrahydrodipicolinate. 2,3,4,5-Tetrahydrodipicolinate + NAD+ + H2O <=> (2S,4S)-4-Hydroxy-2,3,4,5-tetrahydrodipicolinate + NADH + H+ (R04198, EC 1.17.1.8). Catalysed by 4-hydroxy-tetrahydrodipicolinate reductase: dapB (DCC35_15455). Alternatively: 2,3,4,5-Tetrahydrodipicolinate + NADP+ + H2O <=> (2S,4S)-4-Hydroxy-2,3,4,5-tetrahydrodipicolinate + NADPH + H+ (R04199, EC 1.17.1.8). Catalysed by 4-hydroxy-tetrahydrodipicolinate reductase: dapB.
(5) 2,3,4,5-Tetrahydrodipicolinate <=> N-Succinyl-2-L-amino-6-oxoheptanedioate. Succinyl-CoA + 2,3,4,5-Tetrahydrodipicolinate + H2O <=> CoA + N-Succinyl-2-L-amino-6-oxoheptanedioate (R04365, EC 2.3.1.117). Catalysed by 2,3,4,5-tetrahydropyridine-2,6-dicarboxylate N-succinyltransferase: DCC35_10235.
(6) N-Succinyl-2-L-amino-6-oxoheptanedioate <=> N-Succinyl-LL-2,6-diaminoheptanedioate. N-Succinyl-LL-2,6-diaminoheptanedioate + 2-Oxoglutarate <=> N-Succinyl-2-L-amino-6-oxoheptanedioate + L-Glutamate (R04475, EC 2.6.1.17). Catalysed by acetylornithine/N-succinyldiaminopimelate aminotransferase: DCC35_16980.
(7) N-Succinyl-LL-2,6-diaminoheptanedioate <=> LL-2,6-Diaminoheptanedioate. Reaction R02734. No gene is listed for this step.
(8) LL-2,6-Diaminoheptanedioate <=> meso-2,6-Diaminoheptanedioate (R02735, EC 5.1.1.7). Catalysed by diaminopimelate epimerase: DCC35_02600.
(9) meso-2,6-Diaminoheptanedioate <=> L-Lysine. meso-2,6-Diaminoheptanedioate <=> L-Lysine + CO2 (R00451, EC 4.1.1.20). Catalysed by diaminopimelate decarboxylase: lysA (DCC35_00955).

[Menaquinone biosynthesis, chorismate (+ polyprenyl-PP) => menaquinol (module M00116, partly present)]
(1) Chorismate <=> Isochorismate (R01717, EC 5.4.4.2). Catalysed by isochorismate synthase: DCC35_14360.
(2) Isochorismate <=> 2-Succinyl-5-enolpyruvyl-6-hydroxy-3-cyclohexene-1-carboxylate. Isochorismate + 2-Oxoglutarate <=> 2-Succinyl-5-enolpyruvyl-6-hydroxy-3-cyclohexene-1-carboxylate + CO2 (R08165, EC 2.2.1.9). Catalysed by 2-succinyl-5-enolpyruvyl-6-hydroxy-3-cyclohexene-1-carboxylate synthase: menD (DCC35_15120).
(3) 2-Succinyl-5-enolpyruvyl-6-hydroxy-3-cyclohexene-1-carboxylate <=> (1R,6R)-6-Hydroxy-2-succinylcyclohexa-2,4-diene-1-carboxylate. Reaction R08166. No gene is listed for this step.
(4) (1R,6R)-6-Hydroxy-2-succinylcyclohexa-2,4-diene-1-carboxylate <=> 2-Succinylbenzoate. 2-Succinylbenzoate + H2O <=> (1R,6R)-6-Hydroxy-2-succinylcyclohexa-2,4-diene-1-carboxylate (R04031, EC 4.2.1.113). Catalysed by o-succinylbenzoate synthase: DCC35_10080.
(5) 2-Succinylbenzoate <=> 2-Succinylbenzoyl-CoA. ATP + 2-Succinylbenzoate + CoA <=> AMP + Diphosphate + 2-Succinylbenzoyl-CoA (R04030, EC 6.2.1.26). Catalysed by o-succinylbenzoate---CoA ligase: DCC35_15125.
(6) 2-Succinylbenzoyl-CoA <=> 1,4-Dihydroxy-2-naphthoyl-CoA. 2-Succinylbenzoyl-CoA <=> 1,4-Dihydroxy-2-naphthoyl-CoA + H2O (R07263, EC 4.1.3.36). Catalysed by naphthoate synthase: DCC35_20420.
(7) 1,4-Dihydroxy-2-naphthoyl-CoA <=> 1,4-Dihydroxy-2-naphthoate. 1,4-Dihydroxy-2-naphthoyl-CoA + H2O <=> 1,4-Dihydroxy-2-naphthoate + CoA (R07262, EC 3.1.2.28). Catalysed by 1,4-dihydroxy-2-naphthoyl-CoA hydrolase: DCC35_14355.
(8) 1,4-Dihydroxy-2-naphthoate + all-trans-Polyprenyl diphosphate <=> Demethylmenaquinol. all-trans-Polyprenyl diphosphate + 1,4-Dihydroxy-2-naphthoate <=> Demethylmenaquinol + Diphosphate + CO2 (R10757, EC 2.5.1.74). Catalysed by 1,4-dihydroxy-2-naphthoate polyprenyltransferase: DCC35_08070.
(9) Demethylmenaquinol <=> Menaquinol. Reaction R09736. No gene is listed for this step.

[Methionine biosynthesis, aspartate => homoserine => methionine (module M00017, partly present)]
(1) L-Aspartate <=> 4-Phospho-L-aspartate. Reaction R00480 (DCC35_01540, DCC35_06335, DCC35_15220), as in step 1 of module M00016.
(2) 4-Phospho-L-aspartate <=> L-Aspartate 4-semialdehyde. Reaction R02291. No gene is listed for this step.
(3) L-Aspartate 4-semialdehyde <=> L-Homoserine. L-Homoserine + NAD+ <=> L-Aspartate 4-semialdehyde + NADH + H+ (R01773, EC 1.1.1.3). Catalysed by homoserine dehydrogenase: DCC35_19990; bifunctional aspartokinase / homoserine dehydrogenase 1: DCC35_06335, DCC35_15220. Alternatively: L-Homoserine + NADP+ <=> L-Aspartate 4-semialdehyde + NADPH + H+ (R01775, EC 1.1.1.3). Catalysed by homoserine dehydrogenase: DCC35_19990; bifunctional aspartokinase / homoserine dehydrogenase 1: DCC35_06335, DCC35_15220.
(4) L-Homoserine <=> O-Succinyl-L-homoserine. Reaction R01777. No gene is listed for this step.
(5) O-Succinyl-L-homoserine <=> L-Cystathionine. O-Succinyl-L-homoserine + L-Cysteine <=> L-Cystathionine + Succinate (R03260, EC 2.5.1.48). Catalysed by cystathionine gamma-synthase: DCC35_03325.
(6) From the product of step 3: L-Homoserine <=> O-Phospho-L-homoserine. ATP + L-Homoserine <=> ADP + O-Phospho-L-homoserine (R01771, EC 2.7.1.39). Catalysed by homoserine kinase: DCC35_15215.
(7) O-Phospho-L-homoserine <=> L-Cystathionine. Reaction R13363. No gene is listed for this step.
(8) L-Cystathionine <=> L-Homocysteine. L-Cystathionine + H2O <=> L-Homocysteine + Ammonia + Pyruvate (R01286, EC 4.4.1.13). Catalysed by cysteine-S-conjugate beta-lyase: DCC35_16780.
(9) L-Homocysteine <=> L-Methionine. 5-Methyltetrahydrofolate + L-Homocysteine <=> Tetrahydrofolate + L-Methionine (R00946, EC 2.1.1.13). Catalysed by 5-methyltetrahydrofolate--homocysteine methyltransferase: DCC35_09005, DCC35_09010.

[Siroheme biosynthesis, glutamyl-tRNA => siroheme (module M00846, partly present)]
(1) L-Glutamyl-tRNA(Glu) <=> (S)-4-Amino-5-oxopentanoate. Reaction R04109 (hemA), as in step 2 of module M00121.
(2) (S)-4-Amino-5-oxopentanoate <=> 5-Aminolevulinate. Reaction R02272 (hemL), as in step 3 of module M00121.
(3) 5-Aminolevulinate <=> Porphobilinogen. Reaction R00036 (DCC35_01680), as in step 4 of module M00121.
(4) Porphobilinogen <=> Hydroxymethylbilane. Reaction R00084 (DCC35_05220), as in step 5 of module M00121.
(5) Hydroxymethylbilane <=> Uroporphyrinogen III. Reaction R03165 (DCC35_03000), as in step 6 of module M00121.
(6) Uroporphyrinogen III <=> Precorrin 2. 2 S-Adenosyl-L-methionine + Uroporphyrinogen III <=> 2 S-Adenosyl-L-homocysteine + Precorrin 2 (R03194, EC 2.1.1.107). Catalysed by uroporphyrin-III C-methyltransferase: cobA (DCC35_15200).
(7) Precorrin 2 <=> Sirohydrochlorin. Precorrin 2 + NAD+ <=> Sirohydrochlorin + NADH + H+ (R03947, EC 1.3.1.76). Catalysed by precorrin-2 dehydrogenase: DCC35_03245.
(8) Sirohydrochlorin <=> Siroheme. Reaction R02864. No gene is listed for this step.

[Valine/isoleucine biosynthesis, pyruvate => valine / 2-oxobutanoate => isoleucine (module M00019, partly present)]
(1) Pyruvate <=> (S)-2-Acetolactate. (S)-2-Acetolactate + CO2 <=> 2 Pyruvate (R00226, EC 2.2.1.6). Catalysed by acetolactate synthase I/II/III large subunit: ilvB; acetolactate synthase I/III small subunit: ilvN.
(2) (S)-2-Acetolactate => 3-Hydroxy-3-methyl-2-oxobutanoic acid. Reaction R05071. No gene is listed for this step.
(3) 3-Hydroxy-3-methyl-2-oxobutanoic acid => (R)-2,3-Dihydroxy-3-methylbutanoate. Reaction R04440. No gene is listed for this step.
(4) (R)-2,3-Dihydroxy-3-methylbutanoate <=> 3-Methyl-2-oxobutanoic acid. (R)-2,3-Dihydroxy-3-methylbutanoate <=> 3-Methyl-2-oxobutanoic acid + H2O (R04441, EC 4.2.1.9). Catalysed by dihydroxy-acid dehydratase: ilvD (DCC35_19345).
(5) 3-Methyl-2-oxobutanoic acid <=> L-Valine. L-Valine + 2-Oxoglutarate <=> 3-Methyl-2-oxobutanoic acid + L-Glutamate (R01214, EC 2.6.1.42). Catalysed by branched-chain amino acid aminotransferase: DCC35_10540, DCC35_18080, DCC35_19340.
(6) New starting compound: 2-Oxobutanoate <=> (S)-2-Aceto-2-hydroxybutanoate. Pyruvate + 2-Oxobutanoate <=> (S)-2-Aceto-2-hydroxybutanoate + CO2 (R08648, EC 2.2.1.6). Catalysed by acetolactate synthase I/II/III large subunit: ilvB; acetolactate synthase I/III small subunit: ilvN.
(7) (S)-2-Aceto-2-hydroxybutanoate => (R)-3-Hydroxy-3-methyl-2-oxopentanoate. Reaction R05069. No gene is listed for this step.
(8) (R)-3-Hydroxy-3-methyl-2-oxopentanoate => (R)-2,3-Dihydroxy-3-methylpentanoate. Reaction R05068. No gene is listed for this step.
(9) (R)-2,3-Dihydroxy-3-methylpentanoate <=> (S)-3-Methyl-2-oxopentanoic acid. (R)-2,3-Dihydroxy-3-methylpentanoate <=> (S)-3-Methyl-2-oxopentanoic acid + H2O (R05070, EC 4.2.1.9). Catalysed by dihydroxy-acid dehydratase: ilvD.
(10) (S)-3-Methyl-2-oxopentanoic acid <=> L-Isoleucine. L-Isoleucine + 2-Oxoglutarate <=> (S)-3-Methyl-2-oxopentanoic acid + L-Glutamate (R02199, EC 2.6.1.42). Catalysed by branched-chain amino acid aminotransferase: DCC35_10540, DCC35_18080, DCC35_19340.

[De novo pyrimidine biosynthesis, glutamine (+ PRPP) => UMP (module M00051, partly present)]
(1) L-Glutamine <=> Carbamoyl phosphate. 2 ATP + L-Glutamine + HCO3- + H2O <=> 2 ADP + Orthophosphate + L-Glutamate + Carbamoyl phosphate (R00575, EC 6.3.5.5). Catalysed by carbamoyl-phosphate synthase large subunit: DCC35_00075; carbamoyl-phosphate synthase small subunit: DCC35_04470.
(2) Carbamoyl phosphate <=> N-Carbamoyl-L-aspartate. Carbamoyl phosphate + L-Aspartate <=> Orthophosphate + N-Carbamoyl-L-aspartate (R01397, EC 2.1.3.2). Catalysed by aspartate carbamoyltransferase catalytic subunit: DCC35_04065.
(3) N-Carbamoyl-L-aspartate <=> (S)-Dihydroorotate. (S)-Dihydroorotate + H2O <=> N-Carbamoyl-L-aspartate (R01993, EC 3.5.2.3). Catalysed by dihydroorotase: DCC35_01395, DCC35_04955.
(4) (S)-Dihydroorotate <=> Orotate. (S)-Dihydroorotate + Quinone <=> Orotate + Hydroquinone (R01868, EC 1.3.5.2). Catalysed by dihydroorotate dehydrogenase: DCC35_08270.
(5) Orotate + 5-Phospho-alpha-D-ribose 1-diphosphate <=> Orotidine 5'-phosphate. Orotidine 5'-phosphate + Diphosphate <=> Orotate + 5-Phospho-alpha-D-ribose 1-diphosphate (R01870, EC 2.4.2.10). Catalysed by orotate phosphoribosyltransferase: DCC35_15715.
(6) Orotidine 5'-phosphate <=> UMP. Orotidine 5'-phosphate <=> UMP + CO2 (R00965, EC 4.1.1.23). Catalysed by orotidine-5'-phosphate decarboxylase: pyrF (DCC35_08285).

[Pimeloyl-ACP biosynthesis, BioC-BioH pathway, malonyl-ACP => pimeloyl-ACP (module M00572, partly present)]
(1) Malonyl-[acyl-carrier protein] <=> Malonyl-[acp] methyl ester. Reaction R09543. No gene is listed for this step.
(2) Malonyl-[acp] methyl ester <=> 3-Ketoglutaryl-[acp] methyl ester. Malonyl-[acp] methyl ester + Malonyl-[acyl-carrier protein] <=> 3-Ketoglutaryl-[acp] methyl ester + CO2 + Acyl-carrier protein (R10115, EC 2.3.1.179). Catalysed by 3-oxoacyl-[acyl-carrier-protein] synthase II: fabF.
(3) 3-Ketoglutaryl-[acp] methyl ester <=> 3-Hydroxyglutaryl-[acp] methyl ester. 3-Ketoglutaryl-[acp] methyl ester + NADPH + H+ <=> 3-Hydroxyglutaryl-[acp] methyl ester + NADP+ (R10116, EC 1.1.1.100). Catalysed by 3-oxoacyl-[acyl-carrier protein] reductase: fabG, DCC35_17615, DCC35_17735, DCC35_20095.
(4) 3-Hydroxyglutaryl-[acp] methyl ester <=> Enoylglutaryl-[acp] methyl ester. Reaction R10117. No gene is listed for this step.
(5) Enoylglutaryl-[acp] methyl ester <=> Glutaryl-[acp] methyl ester. Enoylglutaryl-[acp] methyl ester + NADPH + H+ <=> Glutaryl-[acp] methyl ester + NADP+ (R10118, EC 1.3.1.10). Catalysed by enoyl-[acyl-carrier protein] reductase I: DCC35_08495.
(6) Glutaryl-[acp] methyl ester <=> 3-Ketopimeloyl-[acp] methyl ester. Glutaryl-[acp] methyl ester + Malonyl-[acyl-carrier protein] <=> 3-Ketopimeloyl-[acp] methyl ester + CO2 + Acyl-carrier protein (R10119, EC 2.3.1.179). Catalysed by 3-oxoacyl-[acyl-carrier-protein] synthase II: fabF.
(7) 3-Ketopimeloyl-[acp] methyl ester <=> 3-Hydroxypimeloyl-[acp] methyl ester. 3-Ketopimeloyl-[acp] methyl ester + NADPH + H+ <=> 3-Hydroxypimeloyl-[acp] methyl ester + NADP+ (R10120, EC 1.1.1.100). Catalysed by 3-oxoacyl-[acyl-carrier protein] reductase: fabG, DCC35_17615, DCC35_17735, DCC35_20095.
(8) 3-Hydroxypimeloyl-[acp] methyl ester <=> Enoylpimeloyl-[acp] methyl ester. Reaction R10121. No gene is listed for this step.
(9) Enoylpimeloyl-[acp] methyl ester <=> Pimeloyl-[acyl-carrier protein] methyl ester. Enoylpimeloyl-[acp] methyl ester + NADPH + H+ <=> Pimeloyl-[acyl-carrier protein] methyl ester + NADP+ (R10122, EC 1.3.1.10). Catalysed by enoyl-[acyl-carrier protein] reductase I: DCC35_08495.
(10) Pimeloyl-[acyl-carrier protein] methyl ester <=> Pimeloyl-[acyl-carrier protein]. Reaction R09725. No gene is listed for this step.

[Arginine biosynthesis, glutamate => acetylcitrulline => arginine (module M00845, partly present)]
(1) L-Glutamate <=> N-Acetyl-L-glutamate. Reaction R00259. No gene is listed for this step.
(2) N-Acetyl-L-glutamate <=> N-Acetyl-L-glutamate 5-phosphate. ATP + N-Acetyl-L-glutamate <=> ADP + N-Acetyl-L-glutamate 5-phosphate (R02649, EC 2.7.2.8). Catalysed by acetylglutamate kinase: argB (DCC35_16970).
(3) N-Acetyl-L-glutamate 5-phosphate <=> N-Acetyl-L-glutamate 5-semialdehyde. N-Acetyl-L-glutamate 5-semialdehyde + Orthophosphate + NADP+ <=> N-Acetyl-L-glutamate 5-phosphate + NADPH + H+ (R03443, EC 1.2.1.38). Catalysed by N-acetyl-gamma-glutamyl-phosphate reductase: DCC35_16985.
(4) N-Acetyl-L-glutamate 5-semialdehyde <=> N-Acetylornithine. N-Acetylornithine + 2-Oxoglutarate <=> N-Acetyl-L-glutamate 5-semialdehyde + L-Glutamate (R02283, EC 2.6.1.11). Catalysed by acetylornithine/N-succinyldiaminopimelate aminotransferase: DCC35_16980.
(5) N-Acetylornithine + Carbamoyl phosphate <=> N-Acetyl-L-citrulline. Reaction R07245. No gene is listed for this step.
(6) N-Acetyl-L-citrulline <=> L-Citrulline. N-Acetyl-L-citrulline + H2O <=> Acetate + L-Citrulline (R09107, EC 3.5.1.16). Catalysed by acetylornithine deacetylase: DCC35_16965.
(7) L-Citrulline + L-Aspartate <=> N-(L-Arginino)succinate. Reaction R01954. No gene is listed for this step.
(8) N-(L-Arginino)succinate <=> L-Arginine + Fumarate. N-(L-Arginino)succinate <=> Fumarate + L-Arginine (R01086, EC 4.3.2.1). Catalysed by argininosuccinate lyase: argH (DCC35_16960).

[NAD biosynthesis, tryptophan => quinolinate => NAD (module M00912, partly present)]
(1) L-Tryptophan <=> L-Formylkynurenine. L-Tryptophan + Oxygen <=> L-Formylkynurenine (R00678, EC 1.13.11.11). Catalysed by tryptophan 2,3-dioxygenase: DCC35_07570.
(2) L-Formylkynurenine <=> L-Kynurenine. Reaction R01959. No gene is listed for this step.
(3) L-Kynurenine <=> 3-Hydroxy-L-kynurenine. Reaction R01960. No gene is listed for this step.
(4) 3-Hydroxy-L-kynurenine <=> 3-Hydroxyanthranilate. 3-Hydroxy-L-kynurenine + H2O <=> 3-Hydroxyanthranilate + L-Alanine (R02668, EC 3.7.1.3). Catalysed by kynureninase: kynU (DCC35_20425).
(5) 3-Hydroxyanthranilate <=> 2-Amino-3-carboxymuconate semialdehyde. Reaction R02665. No gene is listed for this step.
(6) 2-Amino-3-carboxymuconate semialdehyde <=> Quinolinate. Quinolinate + H2O <=> 2-Amino-3-carboxymuconate semialdehyde (R04293). Non-enzymatic.
(7) Quinolinate <=> Nicotinate D-ribonucleotide. Reaction R03348 (nadC), as in step 3 of module M00115.
(8) Nicotinate D-ribonucleotide <=> Deamino-NAD+. Reaction R03005 (DCC35_04205), as in step 4 of module M00115.
(9) Deamino-NAD+ <=> NAD+. Reaction R00257 (nadE), as in step 5 of module M00115.

[Methylcitrate cycle (module M00982, partly present)]
(1) Oxaloacetate + Propanoyl-CoA <=> 2-Methylcitrate. Reaction R00931. No gene is listed for this step.
(2) 2-Methylcitrate <=> 2-Methyl-trans-aconitate. Reaction R11263. No gene is listed for this step.
(3) 2-Methyl-trans-aconitate <=> (Z)-But-2-ene-1,2,3-tricarboxylate. Reaction R11264. No gene is listed for this step.
(4) (Z)-But-2-ene-1,2,3-tricarboxylate <=> (2S,3R)-3-Hydroxybutane-1,2,3-tricarboxylate. (2S,3R)-3-Hydroxybutane-1,2,3-tricarboxylate <=> (Z)-But-2-ene-1,2,3-tricarboxylate + H2O (R04425, EC 4.2.1.99). Catalysed by aconitate hydratase A / 2-methylisocitrate dehydratase: DCC35_08725, acnA.
(5) (2S,3R)-3-Hydroxybutane-1,2,3-tricarboxylate <=> Succinate. (2S,3R)-3-Hydroxybutane-1,2,3-tricarboxylate <=> Pyruvate + Succinate (R00409, EC 4.1.3.30). Catalysed by isocitrate/methylisocitrate lyase: DCC35_08680.
(6) Succinate <=> Fumarate. Reaction R02164 (DCC35_07890, DCC35_07885, DCC35_07895), as in step 8 of module M00009.
(7) Fumarate <=> (S)-Malate. Reaction R01082 (fumC), as in step 9 of module M00009.
(8) (S)-Malate <=> Oxaloacetate. Reaction R00342 (mdh), as in step 6 of module M00012.

[Molybdenum cofactor biosynthesis, GTP => molybdenum cofactor (module M00880, partly present)]
(1) GTP <=> (8S)-3',8-Cyclo-7,8-dihydroguanosine 5'-triphosphate. GTP + S-Adenosyl-L-methionine + Reduced acceptor <=> (8S)-3',8-Cyclo-7,8-dihydroguanosine 5'-triphosphate + 5'-Deoxyadenosine + L-Methionine + Acceptor (R09394, EC 4.1.99.22). Catalysed by GTP 3',8-cyclase: moaA (DCC35_12225).
(2) (8S)-3',8-Cyclo-7,8-dihydroguanosine 5'-triphosphate <=> Precursor Z. (8S)-3',8-Cyclo-7,8-dihydroguanosine 5'-triphosphate + H2O <=> Precursor Z + Diphosphate (R11372, EC 4.6.1.17). Catalysed by cyclic pyranopterin monophosphate synthase: DCC35_12230.
(3) Precursor Z <=> Molybdopterin. Precursor Z + 2 Thiocarboxy-[sulfur-carrier protein] <=> Molybdopterin + 2 Sulfur-carrier protein (R09395, EC 2.8.1.12). Catalysed by molybdopterin synthase catalytic subunit: DCC35_12235.
(4) Molybdopterin <=> Adenylated molybdopterin. Reaction R09726. No gene is listed for this step.
(5) Adenylated molybdopterin <=> Molybdoenzyme molybdenum cofactor. Adenylated molybdopterin + Molybdate <=> Molybdoenzyme molybdenum cofactor + AMP + H2O (R09735, EC 2.10.1.1). Catalysed by molybdopterin molybdotransferase: DCC35_12220.

[Pyrimidine deoxyribonucleotide biosynthesis, UDP => dTTP (module M00938, partly present)]
(1) UDP <=> dUDP. Reaction R02018 (DCC35_00495, DCC35_17055, DCC35_00500), as in step 7 of module M00053.
(2) dUDP <=> dUTP. Reaction R02331 (DCC35_19240), as in step 8 of module M00053.
(3) dUTP <=> dUMP. Reaction R02100. No gene is listed for this step.
(4) dUMP <=> dTMP. dUMP + 5,10-Methylenetetrahydrofolate <=> Dihydrofolate + dTMP (R02101, EC 2.1.1.45). Catalysed by thymidylate synthase: DCC35_14950.
(5) dTMP <=> dTDP. Reaction R02094. No gene is listed for this step.
(6) dTDP <=> dTTP. ATP + dTDP <=> ADP + dTTP (R02093, EC 2.7.4.6). Catalysed by nucleoside-diphosphate kinase: DCC35_19240.

[UDP-MurNAc biosynthesis, Fru-6P => UDP-MurNAc (module M00995, partly present)]
(1) D-Fructose 6-phosphate <=> D-Glucosamine 6-phosphate. L-Glutamine + D-Fructose 6-phosphate <=> L-Glutamate + D-Glucosamine 6-phosphate (R00768, EC 2.6.1.16). Catalysed by glutamine---fructose-6-phosphate transaminase (isomerizing): glmS (DCC35_02335).
(2) D-Glucosamine 6-phosphate <=> alpha-D-Glucosamine 1-phosphate. Reaction R02060. No gene is listed for this step.
(3) alpha-D-Glucosamine 1-phosphate <=> N-Acetyl-alpha-D-glucosamine 1-phosphate. Reaction R05332. No gene is listed for this step.
(4) N-Acetyl-alpha-D-glucosamine 1-phosphate <=> UDP-N-acetyl-alpha-D-glucosamine. Reaction R00416. No gene is listed for this step.
(5) UDP-N-acetyl-alpha-D-glucosamine <=> UDP-N-acetyl-3-(1-carboxyvinyl)-D-glucosamine. Phosphoenolpyruvate + UDP-N-acetyl-alpha-D-glucosamine <=> UDP-N-acetyl-3-(1-carboxyvinyl)-D-glucosamine + Orthophosphate (R00660, EC 2.5.1.7). Catalysed by UDP-N-acetylglucosamine 1-carboxyvinyltransferase: murA (DCC35_16490).
(6) UDP-N-acetyl-3-(1-carboxyvinyl)-D-glucosamine <=> UDP-N-acetylmuramate. UDP-N-acetylmuramate + NAD+ <=> UDP-N-acetyl-3-(1-carboxyvinyl)-D-glucosamine + NADH + H+ (R03191, EC 1.3.1.98). Catalysed by UDP-N-acetylmuramate dehydrogenase: DCC35_08890. Alternatively: UDP-N-acetylmuramate + NADP+ <=> UDP-N-acetyl-3-(1-carboxyvinyl)-D-glucosamine + NADPH + H+ (R03192, EC 1.3.1.98). Catalysed by UDP-N-acetylmuramate dehydrogenase: DCC35_08890.

[UDP-ManNAc3NAcA biosynthesis, UDP-GlcNAc => UDP-ManNAc3NAcA (module M01035, partly present)]
(1) UDP-N-acetyl-alpha-D-glucosamine <=> UDP-N-acetyl-2-amino-2-deoxy-D-glucuronate. Reaction R00421 (DCC35_01135), as in step 1 of module M01036.
(2) UDP-N-acetyl-2-amino-2-deoxy-D-glucuronate <=> UDP-2-acetamido-2-deoxy-alpha-D-ribo-hex-3-uluronate. UDP-N-acetyl-2-amino-2-deoxy-D-glucuronate + NAD+ <=> UDP-2-acetamido-2-deoxy-alpha-D-ribo-hex-3-uluronate + NADH + H+ (R10140, EC 1.1.1.335). Catalysed by UDP-N-acetyl-2-amino-2-deoxyglucuronate dehydrogenase: DCC35_01150.
(3) UDP-2-acetamido-2-deoxy-alpha-D-ribo-hex-3-uluronate <=> UDP-2-acetamido-3-amino-2,3-dideoxy-alpha-D-glucuronate. UDP-2-acetamido-2-deoxy-alpha-D-ribo-hex-3-uluronate + L-Glutamate <=> UDP-2-acetamido-3-amino-2,3-dideoxy-alpha-D-glucuronate + 2-Oxoglutarate (R10141, EC 2.6.1.98). Catalysed by UDP-2-acetamido-2-deoxy-ribo-hexuluronate aminotransferase: DCC35_01140.
(4) UDP-2-acetamido-3-amino-2,3-dideoxy-alpha-D-glucuronate <=> UDP-2,3-diacetamido-2,3-dideoxy-alpha-D-glucuronate. Acetyl-CoA + UDP-2-acetamido-3-amino-2,3-dideoxy-alpha-D-glucuronate <=> CoA + UDP-2,3-diacetamido-2,3-dideoxy-alpha-D-glucuronate (R10100, EC 2.3.1.201). Catalysed by UDP-2-acetamido-3-amino-2,3-dideoxy-glucuronate N-acetyltransferase: DCC35_01145.
(5) UDP-2,3-diacetamido-2,3-dideoxy-alpha-D-glucuronate <=> UDP-2,3-diacetamido-2,3-dideoxy-alpha-D-mannuronate. Reaction R09600. No gene is listed for this step.

[Phenylalanine biosynthesis, chorismate => phenylpyruvate => phenylalanine (module M00024, partly present)]
(1) Chorismate <=> Prephenate (R01715, EC 5.4.99.5). Catalysed by chorismate mutase: DCC35_04530, DCC35_20005; chorismate mutase / prephenate dehydratase: DCC35_01870.
(2) Prephenate <=> Phenylpyruvate. Prephenate <=> Phenylpyruvate + H2O + CO2 (R01373, EC 4.2.1.51). Catalysed by chorismate mutase / prephenate dehydratase: DCC35_01870.
(3) Phenylpyruvate <=> L-Phenylalanine. L-Phenylalanine + 2-Oxoglutarate <=> Phenylpyruvate + L-Glutamate (R00694, EC 2.6.1.1, 2.6.1.9). Catalysed by aspartate aminotransferase: DCC35_05810; histidinol-phosphate aminotransferase: hisC, DCC35_20295.

[Tyrosine biosynthesis, chorismate => HPP => tyrosine (module M00025, partly present)]
(1) Chorismate <=> Prephenate. Reaction R01715 (DCC35_04530, DCC35_20005, DCC35_01870), as in step 1 of module M00024.
(2) Prephenate <=> 3-(4-Hydroxyphenyl)pyruvate. Prephenate + NAD+ <=> 3-(4-Hydroxyphenyl)pyruvate + CO2 + NADH + H+ (R01728, EC 1.3.1.12). Catalysed by prephenate dehydrogenase: DCC35_10245.
(3) 3-(4-Hydroxyphenyl)pyruvate <=> L-Tyrosine. L-Tyrosine + 2-Oxoglutarate <=> 3-(4-Hydroxyphenyl)pyruvate + L-Glutamate (R00734, EC 2.6.1.1, 2.6.1.9). Catalysed by aspartate aminotransferase: DCC35_05810; histidinol-phosphate aminotransferase: hisC, DCC35_20295.

[Coenzyme M biosynthesis (module M00358, partly present)]
(1) Phosphoenolpyruvate <=> (2R)-O-Phospho-3-sulfolactate. (2R)-O-Phospho-3-sulfolactate <=> Sulfite + Phosphoenolpyruvate (R07476, EC 4.4.1.19). Catalysed by phosphosulfolactate synthase: DCC35_19385.
(2) (2R)-O-Phospho-3-sulfolactate <=> (2R)-3-Sulfolactate. (2R)-O-Phospho-3-sulfolactate + H2O <=> (2R)-3-Sulfolactate + Orthophosphate (R05789, EC 3.1.3.71). Catalysed by 2-phosphosulfolactate phosphatase: DCC35_18160.
(3) (2R)-3-Sulfolactate <=> 3-Sulfopyruvate. (2R)-3-Sulfolactate + NAD+ <=> 3-Sulfopyruvate + NADH + H+ (R07136, EC 1.1.1.337, 1.1.1.37). Catalysed by malate dehydrogenase: mdh; L-2-hydroxycarboxylate dehydrogenase (NAD+): DCC35_04490.
(4) 3-Sulfopyruvate <=> Sulfoacetaldehyde. Reaction R05774. No gene is listed for this step.
(5) Sulfoacetaldehyde <=> Coenzyme M. Reaction R09153. No gene is listed for this step.

[Methionine degradation (module M00035, partly present)]
(1) L-Methionine <=> S-Adenosyl-L-methionine. Orthophosphate + Diphosphate + S-Adenosyl-L-methionine <=> ATP + L-Methionine + H2O (R00177, EC 2.5.1.6). Catalysed by S-adenosylmethionine synthetase: DCC35_00830.
(2) S-Adenosyl-L-methionine <=> S-Adenosyl-L-homocysteine. Reaction R04858. No gene is listed for this step.
(3) S-Adenosyl-L-homocysteine <=> L-Homocysteine. S-Adenosyl-L-homocysteine + H2O <=> Adenosine + L-Homocysteine (R00192, EC 3.13.2.1). Catalysed by adenosylhomocysteinase: DCC35_04140.
(4) L-Serine + L-Homocysteine <=> L-Cystathionine. L-Serine + L-Homocysteine <=> L-Cystathionine + H2O (R01290, EC 4.2.1.22). Catalysed by cystathionine beta-synthase: DCC35_17970.

[Adenine ribonucleotide biosynthesis, IMP => ADP,ATP (module M00049, partly present)]
(1) IMP <=> N6-(1,2-Dicarboxyethyl)-AMP. Reaction R01135. No gene is listed for this step.
(2) N6-(1,2-Dicarboxyethyl)-AMP <=> AMP. N6-(1,2-Dicarboxyethyl)-AMP <=> Fumarate + AMP (R01083, EC 4.3.2.2). Catalysed by adenylosuccinate lyase: DCC35_04640.
(3) AMP <=> ADP. ATP + AMP <=> 2 ADP (R00127, EC 2.7.4.3). Catalysed by adenylate kinase: DCC35_05860.
(4) ADP <=> ATP. ATP + NDP <=> ADP + Nucleoside triphosphate (R00331, EC 2.7.4.6). Catalysed by nucleoside-diphosphate kinase: DCC35_19240.

[ADP-LDmanHep biosynthesis, sedoheptulose-7P => ADP-LDmanHep (module M00064, partly present)]
(1) Sedoheptulose 7-phosphate <=> D-glycero-beta-D-manno-Heptose 7-phosphate (R05645, EC 5.3.1.28). Catalysed by D-sedoheptulose 7-phosphate isomerase: gmhA (DCC35_05175).
(2) D-glycero-beta-D-manno-Heptose 7-phosphate <=> D-glycero-beta-D-manno-Heptose 1,7-bisphosphate. Reaction R05646. No gene is listed for this step.
(3) D-glycero-beta-D-manno-Heptose 1,7-bisphosphate <=> D-glycero-beta-D-manno-Heptose 1-phosphate. D-glycero-beta-D-manno-Heptose 1,7-bisphosphate + H2O <=> D-glycero-beta-D-manno-Heptose 1-phosphate + Orthophosphate (R05647, EC 3.1.3.82). Catalysed by D-glycero-D-manno-heptose 1,7-bisphosphate phosphatase: DCC35_08045.
(4) D-glycero-beta-D-manno-Heptose 1-phosphate <=> ADP-D-glycero-beta-D-manno-heptose. ATP + D-glycero-beta-D-manno-Heptose 1-phosphate <=> Diphosphate + ADP-D-glycero-beta-D-manno-heptose (R05644, EC 2.7.7.70). Catalysed by D-glycero-beta-D-manno-heptose 1-phosphate adenylyltransferase: rfaE2 (DCC35_02365).
